Transport reactions in Homo sapiens (part 18 of 21)
Subsystem of blankName (saracardoso/Metabolic_Models), a genome-scale metabolic model of Homo sapiens. It holds 4034 reactions and 586 genes.

reaction | equation | compartment | EC | gene rule | PMID
Transport of 5-Guanidino-2-Oxopentanoic Acid, Extracellular | 5-guanidino-2-oxopentanoate [cytosol] <-> 5-guanidino-2-oxopentanoate [extracellular] | several | - | - | -
Transport of 3Beta-Hydroxyandrost-5-En-17-One | ATP [cytosol] + dehydroepiandrosterone [cytosol] + H2O [cytosol] -> ADP [cytosol] + H+ [cytosol] + Pi [cytosol] + dehydroepiandrosterone [extracellular] | several | - | - | 15448171
Transport of 16Alpha-Hydroxydehydroepiandrosterone, Endoplasmatic Reticulum | 16alpha-hydroxydehydroepiandrosterone [endoplasmic reticulum] + ATP [cytosol] + H2O [cytosol] -> ADP [cytosol] + H+ [cytosol] + Pi [cytosol] + 16alpha-hydroxydehydroepiandrosterone [cytosol] | several | - | - | 15290871 Closed in the default model.
Transport of 16Alpha-Hydroxydehydroepiandrosterone, Extracellular | ATP [cytosol] + H2O [cytosol] + 16alpha-hydroxydehydroepiandrosterone [cytosol] -> ADP [cytosol] + H+ [cytosol] + Pi [cytosol] + 16alpha-hydroxydehydroepiandrosterone [extracellular] | several | - | ABCB1 | 15290871 Closed in the default model.
Transport of 5Alpha-Androstane-3, 17-Dione, Endoplasmatic Reticulum | 5alpha-androstane-3,17-dione [endoplasmic reticulum] + ATP [cytosol] + H2O [cytosol] -> 5alpha-androstane-3,17-dione [cytosol] + ADP [cytosol] + H+ [cytosol] + Pi [cytosol] | several | - | - | 15290871 Closed in the default model.
Transport of 5Alpha-Androstane-3, 17-Dione, Extracellular | 5alpha-androstane-3,17-dione [cytosol] + ATP [cytosol] + H2O [cytosol] -> ADP [cytosol] + H+ [cytosol] + Pi [cytosol] + 5alpha-androstane-3,17-dione [extracellular] | several | - | ABCB1 | 15290871
Transport of Estrone, Extracellular | ATP [cytosol] + estrone [cytosol] + H2O [cytosol] -> ADP [cytosol] + H+ [cytosol] + Pi [cytosol] + estrone [extracellular] | several | - | - | 15290871, 11105986
Transport of 2-Hydroxyestrone, Extracellular | 2-hydroxyestrone [cytosol] + ATP [cytosol] + H2O [cytosol] -> ADP [cytosol] + H+ [cytosol] + Pi [cytosol] + 2-hydroxyestrone [extracellular] | several | - | - | 15290871, 11105986
Transport of Cholesterol-Ester-Palm, Endoplasmatic Reticulum, within Lipoproteins | cholesterol-ester-palm [endoplasmic reticulum] -> cholesterol-ester-palm [cytosol] | several | - | - | 10998465 Closed in the default model.
Transport of Cholesterol-Ester-Palm, Extracellular Space, within Lipoproteins | cholesterol-ester-palm [cytosol] -> cholesterol-ester-palm [extracellular] | several | - | - | 10998465 Closed in the default model.
Transport of (24S)-24-Hydroxycholesterol, Endoplasmatic Reticulum, within Lipoproteins | 24-hydroxycholesterol [endoplasmic reticulum] -> 24-hydroxycholesterol [cytosol] | several | - | - | 10998465 Closed in the default model.
Transport of (24S)-24-Hydroxycholesterol, Extracellular Space, within Lipoproteins | 24-hydroxycholesterol [cytosol] -> 24-hydroxycholesterol [extracellular] | several | - | - | 10998465
Transport of 25-Hydroxycholesterol, Endoplasmatic Reticulum, within Lipoproteins | 25-hydroxycholesterol [endoplasmic reticulum] -> 25-hydroxycholesterol [cytosol] | several | - | - | 10998465
Transport of 25-Hydroxycholesterol, Extracellular Space, within Lipoproteins | 25-hydroxycholesterol [cytosol] -> 25-hydroxycholesterol [extracellular] | several | - | - | 10998465
Transport of Desmosterol, Endoplasmatic Reticulum, within Lipoproteins | desmosterol [endoplasmic reticulum] -> desmosterol [cytosol] | several | - | - | 10998465 Closed in the default model.
Transport of Desmosterol, Extracellular Space, within Lipoproteins | desmosterol [cytosol] -> desmosterol [extracellular] | several | - | - | 10998465
Transport of 3-Iodo-L-Tyrosine | 3-iodo-L-tyrosine [cytosol] + Na+ [extracellular] <-> Na+ [cytosol] + 3-iodo-L-tyrosine [extracellular] | several | - | - | -
Transport of 3, 5-Diiodo-L-Tyrosine | 3,5-diiodo-L-tyrosine [cytosol] + Na+ [extracellular] <-> Na+ [cytosol] + 3,5-diiodo-L-tyrosine [extracellular] | several | - | - | -
Transport of 13-Cis-Retinoate | 13-cis-retinoate [cytosol] <-> 13-cis-retinoate [extracellular] | several | - | - | -
Transport of 9-Cis-Retinoate | 9-cis-retinoate [cytosol] <-> 9-cis-retinoate [extracellular] | several | - | - | -
2, 5-Dihydroxybenzoate Diffusion, Cytosol | 2,5-dihydroxybenzoate [cytosol] <-> 2,5-dihydroxybenzoate [extracellular] | several | - | - | -
Formyl-N-Acetyl-5-Methoxykynurenamine Diffusion, Cytosol | formyl-N-acetyl-5-methoxykynurenamine [cytosol] <-> formyl-N-acetyl-5-methoxykynurenamine [extracellular] | several | - | - | -
Peroxynitrite Diffusion, Cytosol | peroxynitrite [cytosol] <-> peroxynitrite [extracellular] | several | - | - | 19267456
Transport of HomocysteineThiolactone | homocysteine-thiolactone [cytosol] <-> homocysteine-thiolactone [extracellular] | several | - | - | 22406444
Transport (ATP-Dependent) into Extracellular Space | ATP [cytosol] + gamma-glutamyl-cysteine [cytosol] + H2O [cytosol] -> ADP [cytosol] + H+ [cytosol] + Pi [cytosol] + gamma-glutamyl-cysteine [extracellular] | several | - | - | 12897433
Melatonin Diffusion, Cytosol | melatonin [cytosol] -> melatonin [extracellular] | several | - | - | 15649735
6-Hydroxymelatonin Diffusion, Cytosol | 6-hydroxymelatonin [cytosol] -> 6-hydroxymelatonin [extracellular] | several | - | - | -
Assumed Passive Diffusion into Extracellular Space | picolinic acid [cytosol] <-> picolinic acid [extracellular] | several | - | - | -
Assumed Passive Diffusion into Extracellular Space | uroporphyrin I [cytosol] <-> uroporphyrin I [extracellular] | several | - | - | -
Assumed Passive Diffusion into Extracellular Space | porphobilinogen [cytosol] <-> porphobilinogen [extracellular] | several | - | - | -
Assumed Passive Diffusion into Extracellular Space | propane-1,2-diol [cytosol] <-> propane-1,2-diol [extracellular] | several | - | - | -
Assumed Passive Diffusion into Extracellular Space | S-adenosylmethioninamine [cytosol] -> S-adenosylmethioninamine [extracellular] | several | - | - | 12031851 Closed in the default model.
Assumed Passive Diffusion into Extracellular Space | L-xylulose [cytosol] <-> L-xylulose [extracellular] | several | - | - | -
Assumed Passive Diffusion into Extracellular Space | D-xylulose [cytosol] <-> D-xylulose [extracellular] | several | - | - | -
Assumed Passive Diffusion into Extracellular Space | D-gluconic acid [cytosol] <-> D-gluconic acid [extracellular] | several | - | - | -
Assumed Passive Diffusion into Extracellular Space | malonic-dialdehyde [cytosol] <-> malonic-dialdehyde [extracellular] | several | - | - | 7132582
Assumed Passive Diffusion into Extracellular Space | imidazole-4-acetate [extracellular] <-> imidazole-4-acetate [cytosol] | several | - | - | -
Passive Diffusion into Extracellular Space | sphinganine [extracellular] <-> sphinganine [cytosol] | several | - | - | 16009329, 25133174
MAR08737 | sphinganine [cytosol] -> sphinganine [endoplasmic reticulum] | several | - | - | - Closed in the default model.
Assumed Passive Diffusion into Extracellular Space | 2-arachidonoylglycerol [cytosol] <-> 2-arachidonoylglycerol [extracellular] | several | - | - | 16808043, 25817877
Transport (ATP-Dependent) into Extracellular Space | 12,13-hydroxyoctadec-9(z)-enoate [cytosol] + ATP [cytosol] + H2O [cytosol] -> ADP [cytosol] + H+ [cytosol] + Pi [cytosol] + 12,13-hydroxyoctadec-9(z)-enoate [extracellular] | several | - | - | 9831619, 5555776, 23104810
Transport (ATP-Dependent) into Extracellular Space | 9,10-hydroxyoctadec-12(Z)-enoate [cytosol] + ATP [cytosol] + H2O [cytosol] -> ADP [cytosol] + H+ [cytosol] + Pi [cytosol] + 9,10-hydroxyoctadec-12(Z)-enoate [extracellular] | several | - | - | 9831619, 5555776, 23104810
Transport to Extracellular Space | fructose-1,6-bisphosphate [cytosol] <-> fructose-1,6-bisphosphate [extracellular] | several | - | - | -
Transport of Cocaine | cocaine [extracellular] <-> cocaine [cytosol] | several | - | - | -
Transport of Cocaine, Endoplasmic Reticulum | cocaine [cytosol] <-> cocaine [endoplasmic reticulum] | several | - | - | -
Transport of 5-Amino-2-Oxopentanoic Acid, Peroxisome | 5-amino-2-oxopentanoic acid [peroxisome] <-> 5-amino-2-oxopentanoic acid [cytosol] | several | - | - | -
Transport of 5-Amino-2-Oxopentanoic Acid, Extracellular | 5-amino-2-oxopentanoic acid [cytosol] <-> 5-amino-2-oxopentanoic acid [extracellular] | several | - | - | -
Transport of Lanosterol, Endoplasmic Reticulum | lanosterol [endoplasmic reticulum] -> lanosterol [cytosol] | several | - | - | - Closed in the default model.
Transport of Lanosterol | lanosterol [cytosol] -> lanosterol [extracellular] | several | - | - | 10998465
Dopamine 4-0-Sulfate Transport (Diffusion) | Dopamine 4-O-Sulphate [cytosol] -> Dopamine 4-O-Sulphate [extracellular] | several | - | - | 23826355
Dopamine 4-O-Glucuronide Transport | ATP [cytosol] + H2O [cytosol] + Dopamine-4-O-Glucuronide [cytosol] -> ADP [cytosol] + H+ [cytosol] + Pi [cytosol] + Dopamine-4-O-Glucuronide [extracellular] | several | 3.6.3.44 | ABCC1 | -
Dopamine 3-O-Glucuronide Transport | ATP [cytosol] + H2O [cytosol] + Dopamine-3-O-Glucuronide [cytosol] -> ADP [cytosol] + H+ [cytosol] + Pi [cytosol] + Dopamine-3-O-Glucuronide [extracellular] | several | 3.6.3.44 | ABCC1 | 8640791
Transport of 5-S-Glutathionyl-L-Dopa | 5-S-glutathionyl-L-dopa [cytosol] + ATP [cytosol] + H2O [cytosol] -> ADP [cytosol] + H+ [cytosol] + Pi [cytosol] + 5-S-glutathionyl-L-dopa [extracellular] | several | 3.6.3.44 | RALBP1 or ABCC1 | 9164836 Closed in the default model.
Transport of 5-S-Cysteinyldopa | 5-S-cysteinyldopa [cytosol] -> 5-S-cysteinyldopa [extracellular] | several | - | - | - Closed in the default model.
Transport of 4-S-Glutathionyl-5, 6-Dihydroxyindoline | ATP [cytosol] + H2O [cytosol] + 4-S-Glutathionyl-5,6-Dihydroxyindoline [cytosol] -> ADP [cytosol] + H+ [cytosol] + Pi [cytosol] + 4-S-Glutathionyl-5,6-Dihydroxyindoline [extracellular] | several | - | - | - Closed in the default model.
Transport of 5-S-Cysteinyldopamine | 5-S-Cysteinyldopamine [cytosol] -> 5-S-Cysteinyldopamine [extracellular] | several | - | - | - Closed in the default model.
Transport of 5-S-Glutathionyl-Dopamine | 5-S-glutathionyl-dopamine [cytosol] + ATP [cytosol] + H2O [cytosol] -> ADP [cytosol] + H+ [cytosol] + Pi [cytosol] + 5-S-glutathionyl-dopamine [extracellular] | several | 3.6.3.44 | RALBP1 or ABCC1 | - Closed in the default model.
Transport of 6, 7-Dihydroxy-1, 2, 3, 4-Tetrahydroisoquinoline | 6,7-dihydroxy-1,2,3,4-tetrahydroisoquinoline [cytosol] -> 6,7-dihydroxy-1,2,3,4-tetrahydroisoquinoline [extracellular] | several | - | - | 8420138 Closed in the default model.
Transport of 6, 7-Dihydroxy-1, 2, 3, 4-Tetrahydroisoquinoline | 1,2-dehydrosalsolinol [cytosol] -> 1,2-dehydrosalsolinol [extracellular] | several | - | - | 8420138 Closed in the default model.
Ganglioside Ga1 (Asialo Gm1) Endocytosis | GA1 [extracellular] -> GA1 [lysosome] | several | - | - | -
Lactosylceramide Endocytosis | Galactosyl Glucosyl Ceramide [extracellular] -> Galactosyl Glucosyl Ceramide [Golgi apparatus] | several | - | - | - Closed in the default model.
Lactosylceramide Endocytosis | Galactosyl Glucosyl Ceramide [extracellular] -> Galactosyl Glucosyl Ceramide [lysosome] | several | - | - | - Closed in the default model.
Ganglioside Gd3 Endocytosis | GD3 [extracellular] -> GD3 [Golgi apparatus] | several | - | - | -
Ganglioside Gd3 Endocytosis | GD3 [extracellular] -> GD3 [lysosome] | several | - | - | - Closed in the default model.
Transport of Gd3, Lysosomal | GD3 [lysosome] -> GD3 [cytosol] | several | - | - | -
Ganglioside Gm1 Endocytosis | Ganglioside Gm1 [extracellular] -> Ganglioside Gm1 [lysosome] | several | - | - | - Closed in the default model.
Ganglioside Gm2 Endocytosis | GM2 [extracellular] -> GM2 [Golgi apparatus] | several | - | - | -
Ganglioside Gm2 Endocytosis | GM2 [extracellular] -> GM2 [lysosome] | several | - | - | -
Omega Hydroxy Testosterone Transport | 19-hydroxytestosterone [cytosol] <-> 19-hydroxytestosterone [endoplasmic reticulum] | several | - | - | -
UDPgalactose Transport (Nuclear) | UDP-galactose [cytosol] -> UDP-galactose [nucleus] | several | - | - | - Closed in the default model.
UDPgalactose Transport, Endoplasmatic Reticulum | UDP-galactose [cytosol] -> UDP-galactose [endoplasmic reticulum] | several | - | - | - Closed in the default model.
Fatty Acid Intracellular Transport, Mitochondrial | (9Z,12Z,15Z,18Z)-tetracosatetraenoyl-CoA [cytosol] -> (9Z,12Z,15Z,18Z)-tetracosatetraenoyl-CoA [mitochondria] | several | - | - | - Closed in the default model.
Fatty Acid Intracellular Transport, Mitochondrial | (6Z,9Z,12Z,15Z,18Z)-tetracosapentaenoyl-CoA [cytosol] -> (6Z,9Z,12Z,15Z,18Z)-tetracosapentaenoyl-CoA [mitochondria] | several | - | - | - Closed in the default model.
Fatty Acid Intracellular Transport, Mitochondrial | (9Z,12Z,15Z,18Z,21Z)-tetracosapentaenoyl-CoA [cytosol] -> (9Z,12Z,15Z,18Z,21Z)-tetracosapentaenoyl-CoA [mitochondria] | several | - | - | - Closed in the default model.
Transport of 3, 4-Dihydroxyphenylethanol via Passive Diffusion | 3,4-Dihydroxyphenylethanol [extracellular] <-> 3,4-Dihydroxyphenylethanol [cytosol] | several | - | - | -
Galactocerebroside Intracellular Transport | D-galactosyl-N-acylsphingosine [cytosol] -> D-galactosyl-N-acylsphingosine [endoplasmic reticulum] | several | - | - | - Closed in the default model.
Galactocerebroside Intracellular Transport | D-galactosyl-N-acylsphingosine [cytosol] -> D-galactosyl-N-acylsphingosine [nucleus] | several | - | - | - Closed in the default model.
Ceramide Transport Protei | ceramide pool [cytosol] -> ceramide pool [nucleus] | several | - | - | - Closed in the default model.
Transport of Gd1A | GD1a [Golgi apparatus] -> GD1a [cytosol] | several | - | - | - Closed in the default model.
ADP/ATP Transporter, Golgi | ADP [Golgi apparatus] + ATP [cytosol] -> ADP [cytosol] + ATP [Golgi apparatus] | several | - | - | -
Transport of Gd1B | GD1b [cytosol] <-> GD1b [lysosome] | several | - | - | -
Adenosine 3', 5'-Bisphosphate Lysosome Transport | PAP [lysosome] -> PAP [cytosol] | several | - | - | - Closed in the default model.
Glucuronidated bile acid excretion (CA-24G) | ATP [cytosol] + H2O [cytosol] + Cholic acid-24glucuronide, CA-24G [cytosol] -> ADP [cytosol] + H+ [cytosol] + Pi [cytosol] + Cholic acid-24glucuronide, CA-24G [extracellular] | several | - | ABCC2 or ABCC3 or ABCG2 | 10529008, 25210150 Closed in the default model.
Glucuronidated Compound Transport (CA-24G) | Cholic acid-24glucuronide, CA-24G [cytosol] -> Cholic acid-24glucuronide, CA-24G [endoplasmic reticulum] | several | - | - | - Closed in the default model.
Glucuronidated bile acid excretion (CDCA-24G) | ATP [cytosol] + H2O [cytosol] + Chenodeoxycholic acid-24glucuronide, CDCA-24G [cytosol] -> ADP [cytosol] + H+ [cytosol] + Pi [cytosol] + Chenodeoxycholic acid-24glucuronide, CDCA-24G [extracellular] | several | - | ABCC2 or ABCB11 or ABCC3 or ABCG2 | 10529008, 25210150 Closed in the default model.
Glucuronidated Compound Transport (CDCA-24G) | Chenodeoxycholic acid-24glucuronide, CDCA-24G [cytosol] -> Chenodeoxycholic acid-24glucuronide, CDCA-24G [endoplasmic reticulum] | several | - | - | - Closed in the default model.
Glucuronidated bile acid excretion (CDCA-3G) | ATP [cytosol] + H2O [cytosol] + Chenodeoxycholic acid-3glucuronide, CDCA-3G [cytosol] -> ADP [cytosol] + H+ [cytosol] + Pi [cytosol] + Chenodeoxycholic acid-3glucuronide, CDCA-3G [extracellular] | several | - | ABCC2 or ABCB11 or ABCC3 or ABCG2 | 10529008, 25210150 Closed in the default model.
Glucuronidated Compound Transport (CDCA-3G) | Chenodeoxycholic acid-3glucuronide, CDCA-3G [cytosol] -> Chenodeoxycholic acid-3glucuronide, CDCA-3G [endoplasmic reticulum] | several | - | - | - Closed in the default model.
Glucuronidated bile acid excretion (DCA-24g) | ATP [cytosol] + H2O [cytosol] + Deoxycholic acid-24glucuronide, CDA-24G [cytosol] -> ADP [cytosol] + H+ [cytosol] + Pi [cytosol] + Deoxycholic acid-24glucuronide, CDA-24G [extracellular] | several | - | ABCC2 or ABCB11 or ABCC3 or ABCG2 | 10529008, 25210150 Closed in the default model.
Glucuronidated Compound Transport (DCA-24g) | Deoxycholic acid-24glucuronide, CDA-24G [cytosol] -> Deoxycholic acid-24glucuronide, CDA-24G [endoplasmic reticulum] | several | - | - | - Closed in the default model.
Glucuronidated bile acid excretion (DCA-3G) | ATP [cytosol] + H2O [cytosol] + Deoxycholic acid-3glucuronide, CDA-3G [cytosol] -> ADP [cytosol] + H+ [cytosol] + Pi [cytosol] + Deoxycholic acid-3glucuronide, CDA-3G [extracellular] | several | - | ABCC2 or ABCB11 or ABCC3 or ABCG2 | 10529008, 25210150 Closed in the default model.
Glucuronidated Compound Transport (DCA-3G) | Deoxycholic acid-3glucuronide, CDA-3G [cytosol] -> Deoxycholic acid-3glucuronide, CDA-3G [endoplasmic reticulum] | several | - | - | - Closed in the default model.
Glucuronidated bile acid excretion (HCA-24G) | ATP [cytosol] + H2O [cytosol] + Hyocholic acid-24glucuronide, HCA-24G [cytosol] -> ADP [cytosol] + H+ [cytosol] + Pi [cytosol] + Hyocholic acid-24glucuronide, HCA-24G [extracellular] | several | - | ABCC2 or ABCB11 or ABCC3 or ABCG2 | 10529008, 25210150 Closed in the default model.
Glucuronidated Compound Transport (HCA-24G) | Hyocholic acid-24glucuronide, HCA-24G [cytosol] -> Hyocholic acid-24glucuronide, HCA-24G [endoplasmic reticulum] | several | - | - | - Closed in the default model.
Glucuronidated bile acid excretion (HCA-6G) | ATP [cytosol] + H2O [cytosol] + Hyocholic acid-6glucuronide, HCA-6G [cytosol] -> ADP [cytosol] + H+ [cytosol] + Pi [cytosol] + Hyocholic acid-6glucuronide, HCA-6G [extracellular] | several | - | ABCC2 or ABCB11 or ABCC3 or ABCG2 | 10529008, 25210150 Closed in the default model.
Glucuronidated Compound Transport (HCA-6G) | Hyocholic acid-6glucuronide, HCA-6G [cytosol] -> Hyocholic acid-6glucuronide, HCA-6G [endoplasmic reticulum] | several | - | - | - Closed in the default model.
Glucuronidated bile acid excretion (HDCA-24G) | ATP [cytosol] + H2O [cytosol] + Hyodeoxycholic acid-24glucuronide, HDCA-24G [cytosol] -> ADP [cytosol] + H+ [cytosol] + Pi [cytosol] + Hyodeoxycholic acid-24glucuronide, HDCA-24G [extracellular] | several | - | ABCC2 or ABCB11 or ABCC3 or ABCG2 | 10529008, 25210150 Closed in the default model.
Glucuronidated Compound Transport (HDCA-24G) | Hyodeoxycholic acid-24glucuronide, HDCA-24G [cytosol] -> Hyodeoxycholic acid-24glucuronide, HDCA-24G [endoplasmic reticulum] | several | - | - | - Closed in the default model.
Glucuronidated bile acid excretion (HDCA-6G) | ATP [cytosol] + H2O [cytosol] + Hyodeoxycholic acid-6glucuronide, HDCA-6G [cytosol] -> ADP [cytosol] + H+ [cytosol] + Pi [cytosol] + Hyodeoxycholic acid-6glucuronide, HDCA-6G [extracellular] | several | - | ABCC2 or ABCB11 or ABCC3 or ABCG2 | 10529008, 25210150 Closed in the default model.
Glucuronidated Compound Transport (HDCA-6G) | Hyodeoxycholic acid-6glucuronide, HDCA-6G [cytosol] -> Hyodeoxycholic acid-6glucuronide, HDCA-6G [endoplasmic reticulum] | several | - | - | - Closed in the default model.
Glucuronidated bile acid excretion (LCA-24G) | ATP [cytosol] + H2O [cytosol] + Lithocholic acid-24glucuronide, CDCA-24G [cytosol] -> ADP [cytosol] + H+ [cytosol] + Pi [cytosol] + Lithocholic acid-24glucuronide, CDCA-24G [extracellular] | several | - | ABCC2 or ABCB11 or ABCC3 or ABCG2 | 10529008, 25210150 Closed in the default model.
Glucuronidated Compound Transport (LCA-24G) | Lithocholic acid-24glucuronide, CDCA-24G [cytosol] -> Lithocholic acid-24glucuronide, CDCA-24G [endoplasmic reticulum] | several | - | - | - Closed in the default model.
Glucuronidated bile acid excretion (LCA-3G) | ATP [cytosol] + H2O [cytosol] + Lithocholic acid-3glucuronide, CDCA-3G [cytosol] -> ADP [cytosol] + H+ [cytosol] + Pi [cytosol] + Lithocholic acid-3glucuronide, CDCA-3G [extracellular] | several | - | ABCC2 or ABCB11 or ABCC3 or ABCG2 | 10529008, 25210150 Closed in the default model.
Glucuronidated Compound Transport (LCA-3G) | Lithocholic acid-3glucuronide, CDCA-3G [cytosol] -> Lithocholic acid-3glucuronide, CDCA-3G [endoplasmic reticulum] | several | - | - | - Closed in the default model.
Bile salt transport (hyodeoxycholic acid) | hyodeoxycholate [cytosol] -> hyodeoxycholate [endoplasmic reticulum] | several | - | - | 15975683 Closed in the default model.
1A25HVITD2tm | 1-alpha,25-dihydroxyvitamin D2 [mitochondria] -> 1-alpha,25-dihydroxyvitamin D2 [cytosol] | several | - | - | - Closed in the default model.
1A25HVITD2t | 1-alpha,25-dihydroxyvitamin D2 [cytosol] -> 1-alpha,25-dihydroxyvitamin D2 [extracellular] | several | - | - | - Closed in the default model.
Htmi | H+ [inner mitochondria] -> H+ [mitochondria] | several | - | SLC25A14 or UCP1 or SLC25A27 or UCP3 or UCP2 | - Closed in the default model.
MAR10023 | biomass [cytosol] -> biomass [extracellular] | several | - | - | -
acyl-CoA pool transport (Cytosol to Peroxisome) | acyl-CoA pool [cytosol] <-> acyl-CoA pool [peroxisome] | several | - | - | -
TAG-chylomicron pool transport (Cytosol to Extracellular) | TAG-chylomicron pool [cytosol] -> TAG-chylomicron pool [extracellular] | several | - | - | - Closed in the default model.
TAG-chylomicron pool transport (Cytosol to Lysosome) | TAG-chylomicron pool [cytosol] -> TAG-chylomicron pool [lysosome] | several | - | - | - Closed in the default model.
1,2-diacylglycerol-LD-PC pool transport(Cytosol to Golgi apparatus) | 1,2-diacylglycerol-LD-PC pool [cytosol] -> 1,2-diacylglycerol-LD-PC pool [Golgi apparatus] | several | - | - | - Closed in the default model.
1,2-diacylglycerol-LD-PC pool transport(Cytosol to Nucleus) | 1,2-diacylglycerol-LD-PC pool [cytosol] -> 1,2-diacylglycerol-LD-PC pool [nucleus] | several | - | - | - Closed in the default model.
1,2-diacylglycerol-LD-PC pool transport(Cytosol to Extracellular) | 1,2-diacylglycerol-LD-PC pool [cytosol] -> 1,2-diacylglycerol-LD-PC pool [extracellular] | several | - | - | - Closed in the default model.
1,2-diacylglycerol-LD-PI pool transport(Cytosol to Extracellular) | 1,2-diacylglycerol-LD-PI pool [cytosol] -> 1,2-diacylglycerol-LD-PI pool [nucleus] | several | - | - | - Closed in the default model.
CDP-diacylglycerol-CL pool transport(Cytosol to Mitochondria) | CDP-diacylglycerol-CL pool [cytosol] <-> CDP-diacylglycerol-CL pool [mitochondria] | several | - | - | -
fatty acid-chylomicron pool transport(Cytosol to Extracellular) | fatty acid-chylomicron pool [cytosol] -> fatty acid-chylomicron pool [extracellular] | several | - | - | - Closed in the default model.
fatty acid-VLDL pool transport(Cytosol to Extracellular) | fatty acid-VLDL pool [cytosol] -> fatty acid-VLDL pool [extracellular] | several | - | - | - Closed in the default model.
phosphatidate-LD-PI pool transport(Cytosol to Mitochondria) | phosphatidate-LD-PI pool [cytosol] -> phosphatidate-LD-PI pool [mitochondria] | several | - | - | - Closed in the default model.
phosphatidate-LD-PI pool transport(Cytosol to Endoplasmic reticulum) | phosphatidate-LD-PI pool [cytosol] -> phosphatidate-LD-PI pool [endoplasmic reticulum] | several | - | - | - Closed in the default model.
protein transport (Cytosol to Endoplasmic reticulum) | [protein] [cytosol] <-> [protein] [endoplasmic reticulum] | several | - | - | -
N-formyl-L-glutamate transport (Cytosol to Extracellular) | N-formyl-L-glutamate [cytosol] -> N-formyl-L-glutamate [extracellular] | several | - | - | - Closed in the default model.
MAR10100 | ATP [cytosol] + H2O [cytosol] + taurodehydrocholic acid [cytosol] -> ADP [cytosol] + H+ [cytosol] + Pi [cytosol] + taurodehydrocholic acid [extracellular] | several | - | ABCB11 or ABCC3 | 17404808, 19498215 Closed in the default model.
MAR10101 | ATP [cytosol] + H2O [cytosol] + taurohyocholic acid [cytosol] -> ADP [cytosol] + H+ [cytosol] + Pi [cytosol] + taurohyocholic acid [extracellular] | several | - | ABCB11 or ABCC3 | 17404808, 19498215 Closed in the default model.
MAR10102 | ATP [cytosol] + H2O [cytosol] + glycohyocholic acid [cytosol] -> ADP [cytosol] + H+ [cytosol] + Pi [cytosol] + glycohyocholic acid [extracellular] | several | - | ABCB11 or ABCC3 | 17404808, 19498215 Closed in the default model.
MAR10109 | ATP [cytosol] + H2O [cytosol] + glycodehydrocholic acid [cytosol] -> ADP [cytosol] + H+ [cytosol] + Pi [cytosol] + glycodehydrocholic acid [extracellular] | several | - | ABCB11 or ABCC3 | 17404808, 19498215 Closed in the default model.
MAR10117 | ATP [cytosol] + H2O [cytosol] + tauro-omega-muricholic acid [cytosol] -> ADP [cytosol] + H+ [cytosol] + Pi [cytosol] + tauro-omega-muricholic acid [extracellular] | several | - | ABCB11 or ABCC3 | 17404808, 19498215 Closed in the default model.
MAR10126 | ATP [cytosol] + H2O [cytosol] + glycohyodeoxycholic acid [cytosol] -> ADP [cytosol] + H+ [cytosol] + Pi [cytosol] + glycohyodeoxycholic acid [extracellular] | several | - | ABCB11 or ABCC3 | 17404808, 19498215 Closed in the default model.
MAR00025 | activation-ppara [nucleus] -> activation-ppara [cytosol] | several | - | ME1 or TRIB3 or SULT2A1 or HMGCS1 or G0S2 or SLC27A1 or GLIPR1 or RGL1 or TNFRSF21 or TIAM2 or PLIN2 or NPAS2 or TXNRD1 | 12505311, 14999402, 19710929, 17604218, 16476485, 18288277, 16503871, 10529898, 11330046 Closed in the default model.
MAR00030 | activation-ppara [cytosol] -> activation-ppara [nucleus] | several | - | PDK4 or ABCB4 or FAS or SREBF1 or SCD or PLTP or SULT2A1 or CBX1 or CPT1A or APOA5 or EHHADH or ACADM or APOA1 or SLC27A1 or HMGCS2 or FADS2 or CD36 or MTTP or PLIN2 or FADS1 or ACSL1 or UGT2B4 or CPT2 or APOA2 or ACOX1 or FABP1 or ABCA1 or PLIN1 or PEX11A or SLC27A4 or GPD1 or ANGPTL4 or FASN or LPL or CIDEA or PNPLA2 or DGAT1 or PDIA2 or CYP4A11 or ACACA | 12505311, 14999402, 19710929, 17604218, 16476485, 18288277, 16503871, 10529898, 11330046 Closed in the default model.
MAR01592 | 7alpha,12alpha-dihydroxycholest-4-en-3-one [endoplasmic reticulum] + ATP [endoplasmic reticulum] + H2O [endoplasmic reticulum] -> 7alpha,12alpha-dihydroxycholest-4-en-3-one [cytosol] + ADP [endoplasmic reticulum] + H+ [endoplasmic reticulum] + Pi [endoplasmic reticulum] | several | - | - | 12543708 Closed in the default model.
MAR01593 | 7alpha,12alpha-dihydroxycholest-4-en-3-one [cytosol] -> 7alpha,12alpha-dihydroxycholest-4-en-3-one [endoplasmic reticulum] | several | - | - | 12543708 Closed in the default model.
Transport of 7Alpha, 12Alpha-Dihydroxycholest-4-En-3-One, Active Transport | 7alpha,12alpha-dihydroxycholest-4-en-3-one [cytosol] + ATP [cytosol] + H2O [cytosol] -> ADP [cytosol] + H+ [cytosol] + Pi [cytosol] + 7alpha,12alpha-dihydroxycholest-4-en-3-one [extracellular] | several | - | ABCB11 or ABCC3 or ABCC11 | 19498215 Closed in the default model.
MAR09581 | guanidine [cytosol] -> guanidine [extracellular] | several | - | SLC22A3 or SLC22A1 | - Closed in the default model.
MAR09582 | guanidine [extracellular] + H+ [extracellular] -> guanidine [cytosol] + H+ [cytosol] | several | - | SLC47A1 or SLC47A2 | - Closed in the default model.
MAR09583 | metformin [cytosol] -> metformin [extracellular] | several | - | SLC22A2 or SLC22A1 | - Closed in the default model.
MAR09584 | H+ [extracellular] + metformin [extracellular] -> H+ [cytosol] + metformin [cytosol] | several | - | SLC47A1 or SLC47A2 | - Closed in the default model.
MAR00018 | cholesterol [cytosol] <-> cholesterol [extracellular] | several | - | NPC1L1 | -
MAR00019 | cholesterol-ester pool [extracellular] -> cholesterol-ester pool [lysosome] | several | - | SCARB1 | - Closed in the default model.
MAR03597 | cholesterol-ester pool [lysosome] -> cholesterol-ester pool [endoplasmic reticulum] | several | - | - | - Closed in the default model.
MAR00020 | cholesterol-ester pool [cytosol] <-> cholesterol-ester pool [endoplasmic reticulum] | several | - | - | -
MAR00444 | glycerol [cytosol] -> glycerol [extracellular] | several | - | AQP7 or AQP3 or AQP7B | 9124577 Closed in the default model.
Water And Glycerol Transport by Aqp | glycerol [extracellular] + H2O [extracellular] <-> glycerol [cytosol] + H2O [cytosol] | several | - | AQP9 or AQP10 or AQP7 or AQP3 | -
MAR00446 | glycerol [cytosol] -> glycerol [mitochondria] | several | - | - | 9124577 Closed in the default model.
MAR00469 | ATP [cytosol] + H2O [cytosol] + PE-LD pool [cytosol] -> ADP [cytosol] + H+ [cytosol] + PE-LD pool [extracellular] + Pi [cytosol] | several | - | - | 12663868, 16622704, 17404808 Closed in the default model.
Phosphatidylethanolamine Flippase | ATP [cytosol] + H2O [cytosol] + PE-LD pool [extracellular] -> ADP [cytosol] + H+ [cytosol] + PE-LD pool [cytosol] + Pi [cytosol] | several | 3.6.3.1 | ABCB4 or ATP8A1 or ATP10A | 10198212, 10856717, 11353404 Closed in the default model.
MAR08528 | PE-LD pool [cytosol] <-> PE-LD pool [mitochondria] | several | - | - | -
MAR00464 | PE-LD pool [cytosol] -> PE-LD pool [endoplasmic reticulum] | several | - | - | - Closed in the default model.
Phosphatidylethanolamine Flippase | ATP [cytosol] + H2O [cytosol] + PE-LD pool [cytosol] -> ADP [cytosol] + H+ [cytosol] + PE-LD pool [mitochondria] + Pi [cytosol] | several | 3.6.3.1 | ATP8A1 or ATP10A | 10198212, 10856717, 11353404 Closed in the default model.
Phosphatidylethanolamine Transport | PE-LD pool [extracellular] -> PE-LD pool [cytosol] | several | 2.3.1.12 | - | 11591435, 12814641, 15599942, 1679347, 7487879, 8188243 Closed in the default model.
MAR01910 | ATP [endoplasmic reticulum] + cholesterol [endoplasmic reticulum] + H2O [endoplasmic reticulum] -> ADP [endoplasmic reticulum] + cholesterol [cytosol] + H+ [endoplasmic reticulum] + Pi [endoplasmic reticulum] | several | - | - | 15209530 Closed in the default model.
MAR01911 | ATP [cytosol] + cholesterol [cytosol] + H2O [cytosol] -> ADP [cytosol] + cholesterol [extracellular] + H+ [cytosol] + Pi [cytosol] | several | - | (ABCG5 and ABCG8) or ABCA1 or ABCG1 | 12663868, 16622704, 17404808 Closed in the default model.
MAR01919 | cholesterol + PAPS -> cholesterol-sulfate + H+ + PAP | cytosol | 2.8.2.2 | SULT2B1 or SULT1A3 | -
MAR07949 | cholesterol-sulfate [cytosol] -> cholesterol-sulfate [endoplasmic reticulum] | several | - | - | - Closed in the default model.
Transport of Cholesterol Sulfate, Extracellular Space, within Lipoproteins | cholesterol-sulfate [cytosol] -> cholesterol-sulfate [extracellular] | several | - | - | 10998465
MAR01915 | cholesterol [cytosol] -> cholesterol [mitochondria] | several | - | - | - Closed in the default model.
MAR05046 | cholesterol [lysosome] <-> cholesterol [mitochondria] | several | - | STARD3 | -
Cholesterol Intracellular Transport | cholesterol [endoplasmic reticulum] <-> cholesterol [mitochondria] | several | - | - | 12370263, 12770731
MAR01917 | cholesterol [cytosol] <-> cholesterol [lysosome] | several | - | HDLBP or NPC1 | -
MAR05045 | cholesterol [lysosome] -> cholesterol [endoplasmic reticulum] | several | - | - | - Closed in the default model.
MAR01530 | cholesterol [cytosol] <-> cholesterol [endoplasmic reticulum] | several | - | - | -
ATP-Binding Cassette (ABC) Tcdb:3.A.1.204.5 | ATP [endoplasmic reticulum] + cholesterol [endoplasmic reticulum] + H2O [endoplasmic reticulum] -> ADP [endoplasmic reticulum] + cholesterol [extracellular] + H+ [endoplasmic reticulum] + Pi [endoplasmic reticulum] | several | - | ABCG5 and ABCG8 | 15209530 Closed in the default model.
MAR01916 | cholesterol [cytosol] -> cholesterol [Golgi apparatus] | several | - | HDLBP or NPC1 | - Closed in the default model.
MAR08661 | ATP [cytosol] + cholesterol [Golgi apparatus] + H2O [cytosol] -> ADP [cytosol] + cholesterol [cytosol] + H+ [cytosol] + Pi [cytosol] | several | - | ABCA1 | - Closed in the default model.
MAR04321 | fructose [cytosol] <-> fructose [extracellular] | several | - | SLC2A9 or SLC2A11 or SLC2A8 or SLC2A5 or SLC2A2 or SLC2A7 | 12750891
MAR08872 | fructose [extracellular] + Na+ [extracellular] -> fructose [cytosol] + Na+ [cytosol] | several | - | SLC5A9 | - Closed in the default model.
MAR04844 | adenosine [cytosol] + inosine [extracellular] <-> adenosine [extracellular] + inosine [cytosol] | several | 2.3.1.85 | FASN | 1550832, 8438778
MAR04845 | adenosine [extracellular] + Na+ [extracellular] -> adenosine [cytosol] + Na+ [cytosol] | several | - | SLC28A2 or SLC28A1 or SLC28A3 | 12856181, 10772724 Closed in the default model.
MAR05032 | adenosine [cytosol] <-> adenosine [extracellular] | several | - | SLC29A1 or SLC29A4 or SLC29A2 | 12838422, 12006583, 14747464, 16595656, 17187757, 17279066, 7479738
MAR06355 | adenosine [extracellular] + 2 Na+ [extracellular] -> adenosine [cytosol] + 2 Na+ [cytosol] | several | - | SLC28A3 | 12856181 Closed in the default model.
MAR05031 | adenosine [cytosol] <-> adenosine [mitochondria] | several | - | SLC29A1 | 12838422, 12006583, 14747464, 16595656, 17187757, 17279066, 7479738
MAR07714 | adenosine [cytosol] -> adenosine [lysosome] | several | - | SLC29A3 | - Closed in the default model.
Adenosine Transport Cnt3 | adenosine [extracellular] + H+ [extracellular] -> adenosine [cytosol] + H+ [cytosol] | several | - | SLC29A4 or SLC28A3 | - Closed in the default model.
MAR05042 | inosine [cytosol] -> inosine [extracellular] | several | - | SLC29A1 or SLC29A2 | 12838422, 12006583, 14747464, 16595656, 17187757, 17279066, 7479738 Closed in the default model.
MAR06353 | inosine [extracellular] + Na+ [extracellular] -> inosine [cytosol] + Na+ [cytosol] | several | - | SLC28A2 or SLC28A3 | 12856181, 10772724 Closed in the default model.
MAR06357 | inosine [extracellular] + 2 Na+ [extracellular] -> inosine [cytosol] + 2 Na+ [cytosol] | several | - | SLC28A3 | 12856181 Closed in the default model.
Inosine Transport in via Proton Symport, Reversible | H+ [extracellular] + inosine [extracellular] -> H+ [cytosol] + inosine [cytosol] | several | - | SLC28A3 | - Closed in the default model.
MAR04861 | inositol [cytosol] <-> inositol [extracellular] | several | - | SLC2A13 | 10785372, 1313850, 1992775, 3085711, 7822436, 8240303
MAR08911 | inositol [extracellular] + Na+ [extracellular] -> inositol [cytosol] + Na+ [cytosol] | several | - | SLC5A3 | - Closed in the default model.
MAR04860 | inositol [cytosol] -> inositol [endoplasmic reticulum] | several | - | - | 10785372, 1313850, 1992775, 3085711, 7822436, 8240303
MAR08912 | inositol [extracellular] + 2 Na+ [extracellular] -> inositol [cytosol] + 2 Na+ [cytosol] | several | - | SLC5A11 or SLC5A3 | - Closed in the default model.
MAR09611 | H+ [extracellular] + inositol [extracellular] -> H+ [cytosol] + inositol [cytosol] | several | - | SLC2A13 | - Closed in the default model.
MAR04958 | ribose [cytosol] <-> ribose [extracellular] | several | - | - | 15234337
Ribose Transport in via Proton Symporter | H+ [extracellular] + ribose [extracellular] -> H+ [cytosol] + ribose [cytosol] | several | - | - | 15234337 Closed in the default model.
MAR04983 | Na+ [extracellular] + thymidine [extracellular] -> Na+ [cytosol] + thymidine [cytosol] | several | - | SLC28A1 | 12856181, 10772724 Closed in the default model.
MAR05034 | thymidine [cytosol] <-> thymidine [extracellular] | several | - | SLC29A1 or SLC29A2 | 12838422, 12006583, 14747464, 16595656, 17187757, 17279066, 7479738
MAR06356 | 2 Na+ [extracellular] + thymidine [extracellular] -> 2 Na+ [cytosol] + thymidine [cytosol] | several | - | SLC28A3 | 12856181 Closed in the default model.
MAR05033 | thymidine [cytosol] -> thymidine [mitochondria] | several | - | SLC29A1 | 12838422, 12006583, 14747464, 16595656, 17187757, 17279066, 7479738 Closed in the default model.
MAR07726 | thymidine [cytosol] -> thymidine [lysosome] | several | - | SLC29A3 | - Closed in the default model.
Thymidine Transport in via Proton Symport Reversible | H+ [extracellular] + thymidine [extracellular] -> H+ [cytosol] + thymidine [cytosol] | several | - | SLC28A3 | - Closed in the default model.
MAR04989 | nicotinate [cytosol] -> nicotinate [extracellular] | several | - | - | 17928533 Closed in the default model.
Transport of Nicotinate | H+ [extracellular] + nicotinate [extracellular] -> H+ [cytosol] + nicotinate [cytosol] | several | - | SLC22A13 | 18411268, 15728713 Closed in the default model.
Nicotinate Transport by Smct1 | Na+ [extracellular] + nicotinate [extracellular] <-> Na+ [cytosol] + nicotinate [cytosol] | several | - | SLC5A8 | -
MAR04992 | creatine [cytosol] <-> creatine [extracellular] | several | - | SLC6A8 | 11165387, 12110547, 12145274, 15918910, 3896131, 9386672
MAR08429 | creatine [extracellular] + 2 Na+ [extracellular] -> creatine [cytosol] + 2 Na+ [cytosol] | several | - | SLC6A8 | - Closed in the default model.
MAR08428 | creatine [cytosol] -> creatine [mitochondria] | several | - | - | - Closed in the default model.
MAR05003 | cytidine [cytosol] -> cytidine [extracellular] | several | - | SLC29A1 or SLC29A2 | 12838422, 12006583, 14747464, 16595656, 17187757, 17279066, 7479738 Closed in the default model.
MAR05038 | cytidine [extracellular] + Na+ [extracellular] -> cytidine [cytosol] + Na+ [cytosol] | several | - | SLC28A1 | 12856181, 10772724 Closed in the default model.
MAR07723 | cytidine [cytosol] -> cytidine [mitochondria] | several | - | SLC29A1 | - Closed in the default model.